One subsystem of Listeria_monocytogenes_4b_F2365 (opencobra/cobratoolbox), a genome-scale metabolic model of Listeria monocytogenes ATCC 19115: 30 reactions and 37 genes.

- H2O + Salicin 6-phosphate => 2-(Hydroxymethyl)phenol + D-Glucose 6-phosphate in the cytosol. 6-phospho-beta-glucosidase (EC 3.2.1.86), encoded by 265669.14.peg.546 or 265669.14.peg.22 or 265669.14.peg.292 or 265669.14.peg.933 or 265669.14.peg.2740 or 265669.14.peg.277 or 265669.14.peg.560 or 265669.14.peg.336 or 265669.14.peg.2750.
- D-Glucose 6-phosphate <=> beta-D-glucose 6-phosphate in the cytosol. alpha-D-Glucose 6-phosphate ketol-isomerase (EC 5.1.3.15, 5.3.1.9), encoded by 265669.14.peg.2328.
- beta-D-glucose 6-phosphate <=> D-Fructose 6-phosphate in the cytosol. beta-D-Glucose 6-phosphate ketol-isomerase (EC 5.3.1.9), encoded by 265669.14.peg.2328.
- ATP + D-Fructose 6-phosphate => ADP + D-Fructose 1,6-bisphosphate + H+ in the cytosol. Phosphofructokinase (EC 2.7.1.11), encoded by 265669.14.peg.1582.
- D-Fructose 1,6-bisphosphate <=> Dihydroxyacetone phosphate + Glyceraldehyde 3-phosphate in the cytosol. Fructose-Bisphosphate Aldolase (EC 4.1.2.13), encoded by 265669.14.peg.2152 or 265669.14.peg.2518.
- Dihydroxyacetone phosphate <=> Glyceraldehyde 3-phosphate in the cytosol. Triose-Phosphate Isomerase (EC 5.3.1.1), encoded by 265669.14.peg.2419 or 265669.14.peg.364.
- Glyceraldehyde 3-phosphate + NAD+ + phosphate <=> 3-Phospho-D-glyceroyl phosphate + H+ + NADH in the cytosol. Glyceraldehyde-3-Phosphate Dehydrogenase (EC 1.2.1.12, 1.2.1.59), encoded by 265669.14.peg.2421.
- 3-Phospho-D-glycerate + ATP <=> 3-Phospho-D-glyceroyl phosphate + ADP in the cytosol. Phosphoglycerate Kinase (EC 2.7.2.3), encoded by 265669.14.peg.2420.
- D-Fructose 1,6-bisphosphate + H2O => D-Fructose 6-phosphate + phosphate in the cytosol. Fructose-Bisphosphatase (EC 3.1.3.11), encoded by 265669.14.peg.843.
- D-Glucose 6-phosphate <=> D-Fructose 6-phosphate in the cytosol. Glucose-6-Phosphate Isomerase (EC 5.3.1.9), encoded by 265669.14.peg.2328.
- beta D-Glucose 1-phosphate <=> beta-D-glucose 6-phosphate in the cytosol. phosphoglucomutase, encoded by 265669.14.peg.2811.
- D-Glucose 1-phosphate <=> D-Glucose 6-phosphate in the cytosol. Phosphoglucomutase (EC 5.4.2.2, 5.4.2.5, 5.4.2.8), no gene assigned.
- H2O + Salicin 6-phosphate => 2-(Hydroxymethyl)phenol + beta-D-glucose 6-phosphate in the cytosol. Salicin 6 phosphate glucohydrolase, encoded by 265669.14.peg.546 or 265669.14.peg.22 or 265669.14.peg.292 or 265669.14.peg.933 or 265669.14.peg.2740 or 265669.14.peg.277 or 265669.14.peg.560 or 265669.14.peg.336 or 265669.14.peg.2750.
- Arbutin 6-phosphate + H2O => D-Glucose 6-phosphate + Hydroquinone in the cytosol. Arbutin 6-phosphate glucohydrolase (EC 3.2.1.86), encoded by 265669.14.peg.546 or 265669.14.peg.22 or 265669.14.peg.292 or 265669.14.peg.933 or 265669.14.peg.2740 or 265669.14.peg.277 or 265669.14.peg.560 or 265669.14.peg.336 or 265669.14.peg.2750.
- Arbutin 6-phosphate + H2O => beta-D-glucose 6-phosphate + Hydroquinone in the cytosol. Arbutin 6-phosphate glucohydrolase, encoded by 265669.14.peg.546 or 265669.14.peg.22 or 265669.14.peg.292 or 265669.14.peg.933 or 265669.14.peg.2740 or 265669.14.peg.277 or 265669.14.peg.560 or 265669.14.peg.336 or 265669.14.peg.2750.
- ethanol + NAD+ <=> acetaldehyde + H+ + NADH in the cytosol. alcohol dehydrogenase (ethanol) (EC 1.1.1.1, 1.1.1.71), encoded by 265669.14.peg.786 or 265669.14.peg.1644 or 265669.14.peg.1175.
- 6-Phospho-beta-D-glucosyl-(1,4)-D-glucose + H2O => D-Glucose 6-phosphate + D-glucose in the cytosol. 6-phospho-beta-glucosidase, encoded by 265669.14.peg.546 or 265669.14.peg.22 or 265669.14.peg.292 or 265669.14.peg.933 or 265669.14.peg.2740 or 265669.14.peg.277 or 265669.14.peg.560 or 265669.14.peg.336 or 265669.14.peg.2750.
- beta D-glucose <=> D-glucose in the cytosol. aldose 1-epimerase (glucose), reversible, encoded by 265669.14.peg.2438.
- ATP + D-glucose => ADP + D-Glucose 6-phosphate + H+ in the cytosol. Hexokinase (D-Glucose:ATP) (EC 2.7.1.1, 2.7.1.2), encoded by 265669.14.peg.1349.
- D-Glycerate 2-phosphate <=> H2O + Phosphoenolpyruvate in the cytosol. Enolase (EC 4.2.1.11), encoded by 265669.14.peg.2417.
- ADP + H+ + Phosphoenolpyruvate => ATP + pyruvate in the cytosol. Pyruvate Kinase (EC 2.7.1.40), encoded by 265669.14.peg.1581.
- (S)-lactate + NAD+ <=> H+ + NADH + pyruvate in the cytosol. L-Lactate Dehydrogenase (EC 1.1.1.27), encoded by 265669.14.peg.1545 or 265669.14.peg.1678 or 265669.14.peg.222.
- H+ + lipoamide + pyruvate => S-Acetyldihydrolipoamide + CO2 in the cytosol. pyruvate dehydrogenase (lipoamide) (EC 1.2.4.1), no gene assigned.
- S-Acetyldihydrolipoamide + CoA <=> Acetyl-CoA + dihydrolipoamide in the cytosol. pyruvate dehydrogenase (dihydrolipoamide) reversible (EC 2.3.1.12, 2.3.1.168), encoded by 265669.14.peg.1072.
- dihydrolipoamide + NAD+ => H+ + lipoamide + NADH in the cytosol. pyruvate dehydrogenase (dihydrolipoamide dehydrogenase), encoded by 265669.14.peg.1381 or 265669.14.peg.1073.
- ATP + phosphate + pyruvate => AMP + H+ + Phosphoenolpyruvate + Diphosphate in the cytosol. Pyruvate,phosphate dikinase. (EC 2.7.9.1), encoded by 265669.14.peg.1881.
- ATP + D-Fructose 1-phosphate => ADP + D-Fructose 1,6-bisphosphate + H+ in the cytosol. fructose-1-phosphate kinase (EC 2.7.1.56), encoded by 265669.14.peg.2111 or 265669.14.peg.2296.
- ATP + beta D-glucose => ADP + beta-D-glucose 6-phosphate + H+ in the cytosol. ATPD-glucose 6-phosphotransferase, encoded by 265669.14.peg.1349.
- ATP + D-Tagatose 6-phosphate => ADP + H+ + D-Tagatose 1,6-biphosphate in the cytosol. Phosphofructokinase (EC 2.7.1.11, 2.7.1.144, 2.7.1.56), encoded by 265669.14.peg.1582 or (265669.14.peg.2111 and (265669.14.peg.2111 or 265669.14.peg.2296)).
- D-Glycerate 2-phosphate <=> 3-Phospho-D-glycerate in the cytosol. Phosphoglycerate Mutase (EC 5.4.2.1, 5.4.2.11, 5.4.2.12), encoded by 265669.14.peg.2227 or 265669.14.peg.2418.

Genes: 265669.14.peg.546, 265669.14.peg.22, 265669.14.peg.292, 265669.14.peg.933, 265669.14.peg.2740, 265669.14.peg.277, 265669.14.peg.560, 265669.14.peg.336, 265669.14.peg.2750, 265669.14.peg.786, 265669.14.peg.1644, 265669.14.peg.1175, 265669.14.peg.2417, 265669.14.peg.2152, 265669.14.peg.2518, 265669.14.peg.843, 265669.14.peg.2111, 265669.14.peg.2296, 265669.14.peg.2328, 265669.14.peg.2438, 265669.14.peg.2421, 265669.14.peg.1349, 265669.14.peg.1545, 265669.14.peg.1678, 265669.14.peg.222, 265669.14.peg.1072, 265669.14.peg.1381, 265669.14.peg.1073, 265669.14.peg.1582, 265669.14.peg.2420, 265669.14.peg.2227, 265669.14.peg.2418, 265669.14.peg.2811, 265669.14.peg.1881, 265669.14.peg.1581, 265669.14.peg.2419, 265669.14.peg.364

Subsystem: Glycolysis/gluconeogenesis